blankName (saracardoso/Metabolic_Models): Folate metabolism
Organism: Homo sapiens
62 reactions and 18 genes.

reaction | equation | compartment | EC | gene rule | PMID
MAR03925 | dihydrobiopterin + H+ + NADH ⇌ NAD+ + tetrahydrobiopterin | cytosol | 1.5.1.34 | QDPR | 7317032
MAR04654 | folate + NADH ⇌ dihydrofolate + NAD+ | cytosol | 1.5.1.3 | DHFR2 or DHFR | 15153070, 1631094, 6882460
MAR04332 | dihydrofolate + H+ + NADH → NAD+ + THF | cytosol | 1.5.1.3 | DHFR2 or DHFR | 15153070, 1631094, 6882460 Closed in the default model.
MAR03972 | formaldehyde + THF → 5,10-methylene-THF + H2O | cytosol | - | - | - Closed in the default model.
MAR04446 | 5,10-methylene-THF + 2 H+ + NADPH → 5-methyl-THF + NADP+ | cytosol | 1.5.1.20 | MTHFR | 7920641 Closed in the default model.
MAR04448 | 5,10-methylene-THF + 2 H+ + NADH → 5-methyl-THF + NAD+ | cytosol | 1.5.1.20 | MTHFR | 1119805, 2383427 Closed in the default model.
MAR08144 | 5,10-methenyl-THF + NADH ⇌ 5,10-methylene-THF + NAD+ | cytosol | 1.5.1.5 | MTHFD1 | -
MAR04338 | ATP + formate + THF → 10-formyl-THF + ADP + Pi | cytosol | 3.5.4.9, 6.3.4.3 | MTHFD1 | 12024029, 16171773, 3053686 Closed in the default model.
MAR04336 | 10-formyl-THF + H2O + NADP+ → CO2 + H+ + NADPH + THF | cytosol | 1.5.1.6 | ALDH1L2 or ALDH1L1 | 10204077, 12065246, 2733692, 3196754 Closed in the default model.
MAR08108 | 4 ATP + 4 glutamate + THF → 4 ADP + 4 H+ + pentaglutamyl-folate(THF) + 4 Pi | cytosol | 6.3.2.17 | FPGS | -
MAR08109 | ATP + glutamate + pentaglutamyl-folate(THF) → ADP + H+ + hexaglutamyl-folate(THF) + Pi | cytosol | 6.3.2.17 | FPGS | -
MAR08110 | ATP + glutamate + hexaglutamyl-folate(THF) → ADP + H+ + heptaglutamyl-folate(THF) + Pi | cytosol | 6.3.2.17 | FPGS | -
MAR04503 | 10-formyl-THF + H+ ⇌ 5,10-methenyl-THF + H2O | cytosol | 3.5.4.9 | MTHFD1 | 12937168, 16171773, 3053686
MAR03929 | 5,10-methenyl-THF + NH3 → 5-formiminotetrahydrofolate + H+ | cytosol | 4.3.1.4 | FTCD | 10673422, 10773664, 14697341, 15272307, 7050870 Closed in the default model.
MAR04442 | 5,10-methenyl-THF + NADPH → 5,10-methylene-THF + NADP+ | cytosol | 1.5.1.5 | MTHFD1 | 12937168, 14597174, 15033905, 16171773, 23838, 3053686, 8218174 Closed in the default model.
MAR07908 | 10-formyl-THF + 4 ATP + 4 glutamate → 10-formyl-THF-glu(5) + 4 ADP + 4 H+ + 4 Pi | cytosol | 6.3.2.17 | FPGS | -
MAR07910 | 10-formyl-THF-glu(5) + ATP + glutamate → 10-formyl-THF-glu(6) + ADP + H+ + Pi | cytosol | 6.3.2.17 | FPGS | -
MAR07912 | 10-formyl-THF-glu(6) + ATP + glutamate → 10-formyl-THF-glu(7) + ADP + H+ + Pi | cytosol | 6.3.2.17 | FPGS | -
MAR04333 | dihydrofolate + H+ + NADPH → NADP+ + THF | cytosol | 1.5.1.3 | DHFR2 or DHFR | 15153070, 16171773, 1631094, 6882460, 962851 Closed in the default model.
MAR08105 | 4 ATP + dihydrofolate + 4 glutamate → 4 ADP + 4 H+ + pentaglutamyl-folate(DHF) + 4 Pi | cytosol | 6.3.2.17 | FPGS | -
MAR08106 | ATP + glutamate + pentaglutamyl-folate(DHF) → ADP + H+ + hexaglutamyl-folate(DHF) + Pi | cytosol | 6.3.2.17 | FPGS | -
MAR08107 | ATP + glutamate + hexaglutamyl-folate(DHF) → ADP + H+ + heptaglutamyl-folate(DHF) + Pi | cytosol | 6.3.2.17 | FPGS | -
MAR04655 | folate + NADPH → dihydrofolate + NADP+ | cytosol | 1.5.1.3 | DHFR2 or DHFR | 15153070, 16171773, 1631094, 4396284, 6882460, 962851 Closed in the default model.
MAR04656 | folate + NADPH → dihydrofolate + NADP+ | mitochondria | 1.5.1.3 | DHFR2 or DHFR | 15153070, 16171773, 1631094, 4396284, 6882460, 962851 Closed in the default model.
MAR04335 | dihydrofolate + H+ + NADPH → NADP+ + THF | mitochondria | 1.5.1.3 | DHFR2 or DHFR | 15153070, 16171773, 1631094, 6882460, 962851 Closed in the default model.
MAR03923 | glycine + NAD+ + THF → 5,10-methylene-THF + CO2 + H+ + NADH + NH3 | mitochondria | 1.8.1.4, 2.1.2.10 | DLD and GCSH and AMT and GLDC | 7916605 Closed in the default model.
MAR04340 | ATP + formate + THF → 10-formyl-THF + ADP + Pi | mitochondria | 3.5.4.9, 6.3.4.3 | MTHFD2 or MTHFD1L or MTHFD2L | 12024029, 16171773, 3053686
MAR04505 | 10-formyl-THF + H+ → 5,10-methenyl-THF + H2O | mitochondria | 3.5.4.9 | MTHFD2 or MTHFD1L or MTHFD2L | 12937168, 16171773, 3053686 Closed in the default model.
MAR04440 | 5,10-methenyl-THF + NADH → 5,10-methylene-THF + NAD+ | mitochondria | 1.5.1.15 | MTHFD2 or MTHFD2L | 12024029, 1392622, 16171773, 3258307, 8218174 Closed in the default model.
MAR04444 | 5,10-methenyl-THF + NADPH → 5,10-methylene-THF + NADP+ | mitochondria | 1.5.1.5 | MTHFD2 or MTHFD1 or MTHFD1L | 12937168, 14597174, 15033905, 16171773, 23838, 3053686, 8218174 Closed in the default model.
MAR04665 | 5,10-methenyl-THF + H2O → 5-formyl-THF + H+ | mitochondria | 2.1.2.10 | DLD and GCSH and AMT and GLDC | 7916605
MAR04666 | 5-formyl-THF + ATP → 5,10-methenyl-THF + ADP + Pi | mitochondria | 6.3.3.2 | MTHFS | 12207015, 12764149, 8522195
MAR07909 | 10-formyl-THF + 4 ATP + 4 glutamate → 10-formyl-THF-glu(5) + 4 ADP + 4 H+ + 4 Pi | mitochondria | 6.3.2.17 | FPGS | -
MAR07911 | 10-formyl-THF-glu(5) + ATP + glutamate → 10-formyl-THF-glu(6) + ADP + H+ + Pi | mitochondria | 6.3.2.17 | FPGS | -
MAR07913 | 10-formyl-THF-glu(6) + ATP + glutamate → 10-formyl-THF-glu(7) + ADP + H+ + Pi | mitochondria | 6.3.2.17 | FPGS | -
MAR08115 | 4 ATP + 4 glutamate + THF → 4 ADP + 4 H+ + pentaglutamyl-folate(THF) + 4 Pi | mitochondria | 6.3.2.17 | FPGS | -
MAR08116 | ATP + glutamate + pentaglutamyl-folate(THF) → ADP + H+ + hexaglutamyl-folate(THF) + Pi | mitochondria | 6.3.2.17 | FPGS | -
MAR08117 | ATP + glutamate + hexaglutamyl-folate(THF) → ADP + H+ + heptaglutamyl-folate(THF) + Pi | mitochondria | 6.3.2.17 | FPGS | -
MAR08112 | 4 ATP + dihydrofolate + 4 glutamate → 4 ADP + 4 H+ + pentaglutamyl-folate(DHF) + 4 Pi | mitochondria | 6.3.2.17 | FPGS | -
MAR08113 | ATP + glutamate + pentaglutamyl-folate(DHF) → ADP + H+ + hexaglutamyl-folate(DHF) + Pi | mitochondria | 6.3.2.17 | FPGS | -
MAR08114 | ATP + glutamate + hexaglutamyl-folate(DHF) → ADP + H+ + heptaglutamyl-folate(DHF) + Pi | mitochondria | 6.3.2.17 | FPGS | -
MAR09726 | 5-formyl-THF + glutamate → H+ + THF + N-formyl-L-glutamate | cytosol | 2.1.2.5 | FTCD | - Closed in the default model.
MAR07922 | 10-formyl-THF-glu(7) + H2O → 10-formyl-THF-glu(6) + glutamate | extracellular | 3.4.19.9 | GGH | -
MAR07921 | 10-formyl-THF-glu(6) + H2O → 10-formyl-THF-glu(5) + glutamate | extracellular | 3.4.19.9 | GGH | -
MAR07920 | 10-formyl-THF-glu(5) + 4 H2O → 10-formyl-THF + 4 glutamate | extracellular | 3.4.19.9 | GGH | -
MAR07925 | 10-formyl-THF-glu(7) + H2O → 10-formyl-THF-glu(6) + glutamate | lysosome | 3.4.19.9 | GGH | -
MAR07919 | 10-formyl-THF-glu(6) + H2O → 10-formyl-THF-glu(5) + glutamate | lysosome | 3.4.19.9 | GGH | -
MAR07916 | 10-formyl-THF-glu(5) + 4 H2O → 10-formyl-THF + 4 glutamate | lysosome | 3.4.19.9 | GGH | -
MAR08139 | H2O + heptaglutamyl-folate(DHF) → glutamate + hexaglutamyl-folate(DHF) | extracellular | 3.4.19.9 | GGH | -
MAR08135 | H2O + hexaglutamyl-folate(DHF) → glutamate + pentaglutamyl-folate(DHF) | extracellular | 3.4.19.9 | GGH | -
MAR08129 | 4 H2O + pentaglutamyl-folate(DHF) → dihydrofolate + 4 glutamate | extracellular | 3.4.19.9 | GGH | -
MAR08140 | H2O + heptaglutamyl-folate(DHF) → glutamate + hexaglutamyl-folate(DHF) | lysosome | 3.4.19.9 | GGH | -
MAR08136 | H2O + hexaglutamyl-folate(DHF) → glutamate + pentaglutamyl-folate(DHF) | lysosome | 3.4.19.9 | GGH | -
MAR08130 | 4 H2O + pentaglutamyl-folate(DHF) → dihydrofolate + 4 glutamate | lysosome | 3.4.19.9 | GGH | -
MAR08141 | H2O + heptaglutamyl-folate(THF) → glutamate + hexaglutamyl-folate(THF) | extracellular | 3.4.19.9 | GGH | -
MAR08137 | H2O + hexaglutamyl-folate(THF) → glutamate + pentaglutamyl-folate(THF) | extracellular | 3.4.19.9 | GGH | -
MAR08132 | 4 H2O + pentaglutamyl-folate(THF) → 4 glutamate + THF | extracellular | 3.4.19.9 | GGH | -
MAR08142 | H2O + heptaglutamyl-folate(THF) → glutamate + hexaglutamyl-folate(THF) | lysosome | 3.4.19.9 | GGH | -
MAR08138 | H2O + hexaglutamyl-folate(THF) → glutamate + pentaglutamyl-folate(THF) | lysosome | 3.4.19.9 | GGH | -
MAR08133 | 4 H2O + pentaglutamyl-folate(THF) → 4 glutamate + THF | lysosome | 3.4.19.9 | GGH | -
MAR08143 | 5-formyl-THF + ATP → 5,10-methenyl-THF + ADP + Pi | cytosol | 6.3.3.2 | MTHFS | -
MAR08758 | formate + NAD+ → CO2 + NADH | cytosol | 1.5.1.6 | ALDH1L2 or ALDH1L1 | - Closed in the default model.